L-isoleucine biosynthesis II in Hyphomicrobium nitrativorans
Subsystem of Hyphomicrobium-nitrativorans (paromita98/RECONSTRUCTION-OF-GENOME-SCALE-METABOLIC-MODEL), a genome-scale metabolic model of Hyphomicrobium nitrativorans. It holds 16 reactions and 8 genes.

1. L-Leucine:2-oxoglutarate aminotransferase (rxn00806_c0), EC 2.6.1.42
   2-Oxoglutarate + L-Leucine ⇌ L-Glutamate + 4MOP  (cytosol)
   Genes: NC_022997_1_3575948_3575118

2. L-Valine:2-oxoglutarate aminotransferase (rxn00903_c0), EC 2.6.1.42
   2-Oxoglutarate + L-Valine ⇌ L-Glutamate + 3-Methyl-2-oxobutanoate  (cytosol)
   Genes: NC_022997_1_3575948_3575118

3. L-Isoleucine:2-oxoglutarate aminotransferase (rxn01575_c0), EC 2.6.1.42
   2-Oxoglutarate + L-Isoleucine ⇌ L-Glutamate + 3MOP  (cytosol)
   Genes: NC_022997_1_3575948_3575118

4. 2,3-Dihydroxy-3-methylbutanoate hydro-lyase (rxn00898_c0), EC 4.2.1.9
   2,3-Dihydroxy-isovalerate → H2O + 3-Methyl-2-oxobutanoate  (cytosol)
   Genes: NC_022997_1_1976921_1978561

5. (R)-2-Methylmalate hydro-lyase (rxn02749_c0), EC 4.2.1.35
   D-Citramalate ⇌ H2O + Citraconate  (cytosol)
   Genes: NC_022997_1_1195169_1196563 and NC_022997_1_1198317_1198919

6. (R)-2,3-Dihydroxy-3-methylbutanoate hydro-lyase (rxn15467_c0), EC 4.2.1.9
   (2R)-2,3-dihydroxy-3-methylbutanoate → H2O + 3-Methyl-2-oxobutanoate  (cytosol)
   Genes: NC_022997_1_1976921_1978561

7. pyruvate:pyruvate acetaldehydetransferase (decarboxylating) (rxn00003_c0), EC 2.2.1.6, 4.1.3.18
   2 Pyruvate + H+ → CO2 + ALCTT  (cytosol)
   Genes: NC_022997_1_2805689_2803992

8. 2-Acetolactate pyruvate-lyase (carboxylating) (rxn02185_c0), EC 2.2.1.6, 4.1.3.18
   ALCTT + TPP ⇌ Pyruvate + 2-Hydroxyethyl-ThPP  (cytosol)
   Genes: NC_022997_1_2805689_2803992

9. pyruvate:thiamin diphosphate acetaldehydetransferase (decarboxylating) (rxn00011_c0), EC 1.2.4.1
   Pyruvate + H+ + TPP → CO2 + 2-Hydroxyethyl-ThPP  (cytosol)
   Genes: (NC_022997_1_2274862_2275782 or NC_022997_1_304449_306038) and NC_022997_1_2805689_2803992

10. (S)-2-Aceto-2-hydroxybutanoate pyruvate-lyase (carboxylating) (rxn03194_c0), EC 2.2.1.6, 4.1.3.18
   2-Hydroxyethyl-ThPP + 2-Oxobutyrate ⇌ TPP + 2-Aceto-2-hydroxybutanoate  (cytosol)
   Genes: NC_022997_1_2805689_2803992

11. (S)-2-Acetolactate pyruvate-lyase (carboxylating) (rxn15491_c0), EC 2.2.1.6, 4.1.3.18
   TPP + (2S)-2-hydroxy-2-methyl-3-oxobutanoate ⇌ Pyruvate + 2-Hydroxyethyl-ThPP  (cytosol)
   Genes: NC_022997_1_2805689_2803992

12. pyruvate:2-oxobutanoate acetaldehydetransferase (decarboxylating) (rxn08043_c0), EC 2.2.1.6, 4.1.3.18
   Pyruvate + H+ + 2-Oxobutyrate → CO2 + 2-Aceto-2-hydroxybutanoate  (cytosol)
   Genes: NC_022997_1_2805689_2803992

13. ketol-acid reductoisomerase (2-Acetolactate) (rxn08764_c0), EC 1.1.1.86, 1.1.1.89
   H+ + NADPH + 2-Aceto-2-hydroxybutanoate ⇌ NADP + 2,3-Dihydroxy-3-methylvalerate  (cytosol)
   Genes: NC_022997_1_2802045_2801029

14. (R)-2,3-Dihydroxy-3-methylpentanoate hydro-lyase (rxn03437_c0), EC 4.2.1.9
   2,3-Dihydroxy-3-methylvalerate → H2O + 3MOP  (cytosol)
   Genes: NC_022997_1_1976921_1978561

15. dihydroxy-acid dehydratase (2,3-dihydroxy-3-methylpentanoate) (rxn09889_c0), EC 4.2.1.9
   2,3-Dihydroxy-3-methylvalerate → H2O + (R)-2-Oxo-3-methylpentanoate  (cytosol)
   Genes: NC_022997_1_1976921_1978561

16. pyruvate:pyruvate acetaldehydetransferase (decarboxylating) (rxn15021_c0), EC 2.2.1.6, 4.1.3.18
   2 Pyruvate + H+ → CO2 + (2S)-2-hydroxy-2-methyl-3-oxobutanoate  (cytosol)
   Genes: NC_022997_1_2805689_2803992